Murein Recycling in an organism or community that the file does not name
Subsystem of SRR9205995.asm1 (Gibbons-Lab/2021_microbiome_course_data), a genome-scale metabolic model of an organism or community that the file does not name. It holds 25 reactions and 11 genes.
The model file names no subsystems; reactions are grouped by the subsystem or pathway that their identifiers have in BiGG, VMH, KEGG or MetaCyc, so a group may be only a fragment of its pathway.

- L-alanine-L-glutamate + H2O → L-Alanine + L-Glutamate in the cytosol. L-alanyl-gamma-L-glutamate peptidase (EC 3.4.13.18), no gene assigned. Rhea 29335, 29336; MetaNetX MNXR101011.
- H2O + Two disacharide linked murein units, pentapeptide crosslinked tetrapeptide (A2pm->D-ala) (middle of chain) → Two linked disacharide pentapeptide and tetrapeptide murein units (uncrosslinked, middle of chain) in the periplasm. Murein D,D-endopeptidase (murein5px4p) (periplasm), encoded by k141_33_151. MetaNetX MNXR101436.
- H2O + Three disacharide linked murein units (tetrapeptide crosslinked tetrapeptide (A2pm->D-ala) & tetrapeptide corsslinked tetrapeptide (A2pm->D-ala)) (middle of chain) → Three disacharide linked murein units (tetrapeptide crosslinked tetrapeptide (A2pm->D-ala), one uncrosslinked tetrapaptide) (middle of chain) in the periplasm. Murein D,D-endopeptidase (murein4px4px4p) (periplasm), encoded by k141_33_151. MetaNetX MNXR143211.
- Three disacharide linked murein units (tetrapeptide crosslinked tetrapeptide (A2pm->D-ala), one uncrosslinked tetrapaptide) (middle of chain) → N-Acetyl-D-glucosamine(anhydrous)N-Acetylmuramyl-tetrapeptide + Two disacharide linked murein units, tetrapeptide corsslinked tetrapeptide (A2pm->D-ala) (middle of chain) in the periplasm. Murein lytic transglycosylase (murein4px4p4p) (periplasm), no gene assigned. MetaNetX MNXR143248.
- N-Acetyl-D-glucosamine(anhydrous)N-Acetylmuramyl-tetrapeptide + H2O → L-alanine-D-glutamate-meso-2,6-diaminoheptanedioate-D-alanine + N-Acetyl-D-glucosamine(anhydrous)N-Acetylmuramic acid in the periplasm. N-Acetyl-D-glucosamine(anhydrous)N-Acetylmuramyl-tetrapeptide amidase (periplasm), encoded by k141_9_87. MetaNetX MNXR95546.
- L-alanine-D-glutamate-meso-2,6-diaminoheptanedioate-D-alanine [periplasm] + ATP [cytosol] + H2O [cytosol] → L-alanine-D-glutamate-meso-2,6-diaminoheptanedioate-D-alanine [cytosol] + ADP [cytosol] + H+ [cytosol] + Phosphate [cytosol]. Tetrapeptide (LalaDgluMdapDala) transport via ABC system (periplasm), encoded by k141_33_262 or k141_50_74 or k141_50_75 or (k141_33_262 and k141_44_159 and k141_44_160 and k141_50_71). MetaNetX MNXR95050.
- L-alanine-D-glutamate-meso-2,6-diaminoheptanedioate-D-alanine + ATP + UDP-N-acetylmuramate → ADP + H+ + Phosphate + UDP-N-acetylmuramoyl-L-alanyl-D-gamma-glutamyl-meso-2,6-diaminopimelate-D-alanine in the cytosol. UDP-N-acetylmuramate:L-alanyl-gamma-D-glutamyl-meso-diaminopimelate-D-alanine ligase, encoded by k141_9_105. MetaNetX MNXR143441.
- H2O + UDP-N-acetylmuramoyl-L-alanyl-D-gamma-glutamyl-meso-2,6-diaminopimelate-D-alanine → D-Alanine + UDP-N-acetylmuramoyl-L-alanyl-D-gamma-glutamyl-meso-2,6-diaminopimelate in the cytosol. UDP-N-acetylmuramoyl-L-alanyl-D-gamma-glutamyl-meso-2,6-diaminopimelate-D-alanine L,D-carboxypeptidase, no gene assigned. MetaNetX MNXR105116.
- N-Acetyl-D-glucosamine(anhydrous)N-Acetylmuramic acid [periplasm] + H+ [periplasm] → N-Acetyl-D-glucosamine(anhydrous)N-Acetylmuramic acid [cytosol] + H+ [cytosol]. GlcNAc-anhMurNAc transport in via proton symport (periplasm), no gene assigned. MetaNetX MNXR95555.
- N-Acetyl-D-glucosamine(anhydrous)N-Acetylmuramic acid + H2O → N-Acetyl-D-glucosamine + 1,6-anhydrous-N-Acetylmuramate in the cytosol. N-Acetyl-D-glucosamine(anhydrous)N-Acetylmuramyl beta -1,4-N-acetylglucosaminidase, encoded by k141_27_41. MetaNetX MNXR95550.
- N-Acetyl-D-glucosamine + ATP → N-Acetyl-D-glucosamine 6-phosphate + ADP + H+ in the cytosol. N-acetylglucosamine kinase (EC 2.7.1.59), no gene assigned. Rhea 17417, 17418; KEGG R01201; MetaNetX MNXR95249.
- 1,6-anhydrous-N-Acetylmuramate + ATP + H2O → N-acetylmuramate 6-phosphate + ADP + H+ in the cytosol. 1,6-anhydrous-N-Acetylmuramate kinase, no gene assigned. MetaNetX MNXR95840.
- N-Acetyl-D-glucosamine(anhydrous)N-Acetylmuramyl-tetrapeptide [periplasm] + H+ [periplasm] → N-Acetyl-D-glucosamine(anhydrous)N-Acetylmuramyl-tetrapeptide [cytosol] + H+ [cytosol]. GlcNAc-anhMurNAc tetrapeptide transport in via proton symport (periplasm), no gene assigned. MetaNetX MNXR95549.
- N-Acetyl-D-glucosamine(anhydrous)N-Acetylmuramyl-tetrapeptide + H2O → D-Alanine + N-Acetyl-D-glucosamine(anhydrous)N-Acetylmuramyl-tripeptide in the cytosol. N-Acetyl-D-glucosamine(anhydrous)N-Acetylmuramyl-tetrapeptide L,D-carboxypeptidase, no gene assigned. MetaNetX MNXR95547.
- N-Acetyl-D-glucosamine(anhydrous)N-Acetylmuramyl-tripeptide + H2O → N-Acetyl-D-glucosamine + 1,6-anhydrous-N-Acetylmuramyl-tripeptide in the cytosol. N-Acetyl-D-glucosamine(anhydrous)N-Acetylmuramyl-tripeptide beta -1,4-N-acetylglucosaminidase, encoded by k141_27_41. MetaNetX MNXR95544.
- 1,6-anhydrous-N-Acetylmuramyl-tripeptide + H2O → L-alanine-D-glutamate-meso-2,6-diaminoheptanedioate + 1,6-anhydrous-N-Acetylmuramate in the cytosol. Anhydrous-N-Acetylmuramyl-tripeptide amidase, no gene assigned. MetaNetX MNXR95792.
- L-alanine-D-glutamate-meso-2,6-diaminoheptanedioate + ATP + UDP-N-acetylmuramate → ADP + H+ + Phosphate + UDP-N-acetylmuramoyl-L-alanyl-D-gamma-glutamyl-meso-2,6-diaminopimelate in the cytosol. UDP-N-acetylmuramate:L-alanyl-gamma-D-glutamyl-meso-diaminopimelate ligase, encoded by k141_9_105. MetaNetX MNXR143440.
- N-Acetyl-D-glucosamine(anhydrous)N-Acetylmuramyl-tetrapeptide + H2O → N-Acetyl-D-glucosamine + 1,6-anhydrous-N-Acetylmuramyl-tetrapeptide in the cytosol. N-Acetyl-D-glucosamine(anhydrous)N-Acetylmuramyl-tetrapeptide beta -1,4-N-acetylglucosaminidase, encoded by k141_27_41. MetaNetX MNXR95548.
- 1,6-anhydrous-N-Acetylmuramyl-tetrapeptide + H2O → L-alanine-D-glutamate-meso-2,6-diaminoheptanedioate-D-alanine + 1,6-anhydrous-N-Acetylmuramate in the cytosol. Anhydrous-N-Acetylmuramyl-tetrapeptide amidase, no gene assigned. MetaNetX MNXR95793.
- H2O + Two disacharide linked murein units, tetrapeptide corsslinked tetrapeptide (A2pm->D-ala) (middle of chain) → Two linked disacharide tetrapeptide murein units (uncrosslinked, middle of chain) in the periplasm. Murein D,D-endopeptidase (murein4px4p) (periplasm), encoded by k141_33_151. MetaNetX MNXR143210.
- Two linked disacharide tetrapeptide murein units (uncrosslinked, middle of chain) → 2 N-Acetyl-D-glucosamine(anhydrous)N-Acetylmuramyl-tetrapeptide in the periplasm. Murein lytic transglycosylase (murein4p4p) (periplasm), no gene assigned. MetaNetX MNXR143245.
- H2O + Two disacharide linked murein units, pentapeptide corsslinked tripeptide (A2pm->A2pm) (middle of chain) → Two linked disacharide pentapeptide and tripeptide murein units (uncrosslinked, middle of chain) in the periplasm. Murein L,D-endopeptidase (murein5px3p) (periplasm), no gene assigned. MetaNetX MNXR143243.
- Two linked disacharide tetrapeptide and tripeptide murein units (uncrosslinked, middle of chain) → N-Acetyl-D-glucosamine(anhydrous)N-Acetylmuramyl-tripeptide + N-Acetyl-D-glucosamine(anhydrous)N-Acetylmuramyl-tetrapeptide in the periplasm. Murein lytic transglycosylase (murein4p3p) (periplasm), no gene assigned. MetaNetX MNXR143246.
- N-Acetyl-D-glucosamine(anhydrous)N-Acetylmuramyl-tripeptide + H2O → L-alanine-D-glutamate-meso-2,6-diaminoheptanedioate + N-Acetyl-D-glucosamine(anhydrous)N-Acetylmuramic acid in the periplasm. N-Acetyl-D-glucosamine(anhydrous)N-Acetylmuramyl-tripeptide amidase (periplasm), encoded by k141_9_87. MetaNetX MNXR95543.
- L-alanine-D-glutamate-meso-2,6-diaminoheptanedioate [periplasm] + ATP [cytosol] + H2O [cytosol] → L-alanine-D-glutamate-meso-2,6-diaminoheptanedioate [cytosol] + ADP [cytosol] + H+ [cytosol] + Phosphate [cytosol]. Tripeptide (LalaDgluMdap) transport via ABC system (periplasm), encoded by k141_33_262 or k141_50_74 or k141_50_75 or (k141_33_262 and k141_44_159 and k141_44_160 and k141_50_71) or (k141_33_262 and k141_44_159 and k141_44_160 and k141_44_161 and k141_50_71). MetaNetX MNXR94970.